2014_05_09_dde_model (marichards/methanococcus): Streptomycin biosynthesis
Organism: an organism or community that the file does not name
4 reactions and 2 genes.
The model file names no subsystems; reactions are grouped by the subsystem or pathway that their identifiers have in BiGG, VMH, KEGG or MetaCyc, so a group may be only a fragment of its pathway.

reaction | equation | compartment | EC | gene rule | PMID
dTTP:alpha-D-glucose-1-phosphate thymidylyltransferase | TTP + Glucose-1-phosphate -> PPi + dTDPglucose | cytosol | 2.7.7.24 | mmp1076 | -
dTDPglucose 4,6-hydro-lyase | dTDPglucose -> H2O + dTDP-4-oxo-6-deoxy-D-glucose | cytosol | 4.2.1.46 | mmp1090 | -
dTDP-4-dehydro-6-deoxy-D-glucose 3,5-epimerase | dTDP-4-oxo-6-deoxy-D-glucose -> dTDP-4-oxo-L-rhamnose | cytosol | 5.1.3.13 | - | -
dTDP-6-deoxy-L-mannose:NADP+ 4-oxidoreductase | H + NADPH + dTDP-4-oxo-L-rhamnose -> NADP + dTDP-rhamnose | cytosol | 1.1.1.133 | - | -

Genes: mmp1076, mmp1090